AGORA2 Escherichia albertii KF1, a genome-scale metabolic model of Escherichia albertii KF1: subsystems with one or two reactions

- 4-hydroxybenzoate + H+ <=> CO2 + Phenol in the cytosol. 4 hydroxybenzoate carboxy lyase phenol forming, encoded by g.214925.CDS.1330.
- 4-nitrophenyl phosphate(2-) + H2O => H+ + phosphate + 4-Hydroxynitrobenzene, p-Nitrophenol in the cytosol. 4-Nitrophenyl phosphate phosphohydrolase (EC 3.1.3.1, 3.1.3.2, 3.1.3.41), encoded by g.214925.CDS.1467.
Subsystem: Aminobenzoate degradation

- 4-Aminobutanal + H2O + NAD+ => 4-Aminobutanoate + 2 H+ + NADH in the cytosol. Aminobutyraldehyde Dehydrogenase (EC 1.2.1.-, 1.2.1.19, 1.2.1.3), encoded by g.214925.CDS.369 or (g.214925.CDS.2687 or g.214925.CDS.3036).
- L-aspartate + H+ => beta-alanine + CO2 in the cytosol. Aspartate 1-Decarboxylase (EC 4.1.1.11, 4.1.1.15), encoded by g.214925.CDS.1873 or (g.214925.CDS.2608 or g.214925.CDS.57).
Subsystem: Beta-alanine metabolism

- H2O + Isochorismate => 2,3-Dihydro-2,3-dihydroxybenzoate + Pyruvate in the cytosol. isochorismatase (EC 3.3.2.1), encoded by g.214925.CDS.1401.
- 2,3-Dihydro-2,3-dihydroxybenzoate + NAD+ <=> 2,3-Dihydroxybenzoate + H+ + NADH in the cytosol. 2,3-dihydro-2,3-dihydroxybenzoate dehydrogenase (EC 1.3.1.28), encoded by g.214925.CDS.1759.
Subsystem: Biosynthesis of siderophore group nonribosomal peptides

- hydroxymethylglutathione + NAD+ <=> S-formylglutathionate(1-) + H+ + NADH in the cytosol. formaldehyde dehydrogenase (EC 1.1.1, 1.1.1.284), encoded by g.214925.CDS.1743.
- S-(hydroxymethyl)glutathione(1-) + NADP+ <=> S-formylglutathionate(1-) + H+ + NADPH in the cytosol. S-(hydroxymethyl)glutathione:NADP+ oxidoreductase (EC 1.1.1.284), encoded by g.214925.CDS.1743.
Subsystem: Methane metabolism

- dTTP + D-Glucose 1-phosphate + H+ => dTDP-glucose(2-) + Diphosphate in the cytosol. Glucose-1-Phosphate Thymidylyltransferase (EC 2.7.7.24), encoded by g.214925.CDS.2484 or g.214925.CDS.4214.
- dTDP-glucose(2-) => dTDP-4-dehydro-6-deoxy-alpha-D-glucose(2-) + H2O in the cytosol. DTDPglucose 4, 6-Dehydratase (EC 4.2.1.46), encoded by g.214925.CDS.2156 or g.214925.CDS.4028.
Subsystem: Nucleotide sugar metabolism

- L-Glutamyl-tRNA(Glu) + H+ + NADPH => L-Glutamate 1-semialdehyde + NADP+ + tRNA (Glu) in the cytosol. glutamyl-tRNA reductase (EC 1.2.1.70), encoded by g.214925.CDS.372.
- ATP + L-glutamate + tRNA (Glu) => AMP + L-Glutamyl-tRNA(Glu) + Diphosphate in the cytosol. Glutamyl-tRNA synthetase (EC 6.1.1.17), encoded by g.214925.CDS.3701.
Subsystem: tRNA Charging

- CO2 + H2O <=> H+ + Bicarbonate in the cytosol. Carboxylic Acid Dissociation (EC 4.2.1.1), encoded by g.214925.CDS.1096.
- Hydrogen peroxide + methanol => formaldehyde + 2 H2O in the cytosol. Peroxidase (Multiple Substrates) (EC 1.11.1.21, 1.11.1.6, 1.11.1.7), encoded by g.214925.CDS.2547 or g.214925.CDS.2547.
Subsystem: Miscellaneous

- ATP [cytosol] + H2O [cytosol] + potassium [periplasm] => ADP [cytosol] + H+ [periplasm] + potassium [cytosol] + phosphate [cytosol]. H+/K+ Gastric/Non-Gastric P-ATPase And ABC ATPase, periplasmatic (EC 3.6.3.10, 3.6.3.12), no gene assigned.
- 2 H+ [periplasm] + NADH [cytosol] + NADP+ [cytosol] => 2 H+ [cytosol] + NAD+ [cytosol] + NADPH [cytosol]. NAD(P) transhydrogenase, periplasmatic (EC 1.6.1.1), no gene assigned.
Subsystem: Drug metabolism

- Isopentenyl diphosphate <=> Dimethylallyl diphosphate in the cytosol. Isopentenyl-Diphosphate D-Isomerase (EC 5.3.3.2), encoded by g.214925.CDS.3293.
Subsystem: Squalene and cholesterol synthesis

- 5-Oxo-4,5-dihydrofuran-2-acetate + H2O => 3-Oxoadipate + H+ in the cytosol. 3-oxoadipate enol-lactone hydrolase (EC 3.1.1.24), encoded by g.214925.CDS.566.
Subsystem: Benzoate degradation

- H2O + pantetheine => cysteaminium + (R)-Pantothenate in the cytosol. (R)-Pantetheine Amidohydrolase (EC 3.5.1.92), encoded by g.214925.CDS.4019.
- N-[(R)-pantothenoyl]-L-cysteinate + ATP <=> N-((R)-4-Phosphopantothenoyl)-L-cysteine + ADP + H+ in the cytosol. ATP:Pantothenate 4-Phosphotransferase (EC 2.7.1.33), encoded by g.214925.CDS.2256 or g.214925.CDS.3586.
Subsystem: CoA catabolism

- H2O + Diphosphate => H+ + 2 phosphate in the cytosol. Inorganic Diphosphatase (EC 3.6.1.1), encoded by g.214925.CDS.1700.
Subsystem: Oxidative phosphorylation

- NAD+ + All-trans-Retinol <=> H+ + NADH + All-trans-Retinal in the cytosol. Retinol Dehydrogenase (All-Trans) (EC 1.1.1.1, 1.1.1.105), encoded by g.214925.CDS.302 or g.214925.CDS.112 or g.214925.CDS.2614 or g.214925.CDS.2860 or g.214925.CDS.1032.
Subsystem: Vitamin A metabolism

- ATP + Lipoate <=> lipoyl-AMP(1-) + Diphosphate in the cytosol. RE1944 (EC 2.3.1.65), encoded by g.214925.CDS.1364 or g.214925.CDS.1209.
Subsystem: Lipoate metabolism

- H2O + Sedoheptulose 1,7-bisphosphate => phosphate + Sedoheptulose 7-phosphate in the cytosol. Sedoheptulose 1,7-bisphosphate 1-phosphohydrolase, encoded by g.214925.CDS.4231.
Subsystem: Carbon fixation in photosynthetic organisms

- ATP + H2O + Selenide => AMP + phosphate + Selenophosphate in the cytosol. Selenophosphate Synthase (EC 2.7.9.3), encoded by g.214925.CDS.4129.
Subsystem: Selenoamino acid metabolism

- Naphthyl-2-methyl-succinic acid + Succinyl-CoA <=> Naphthyl-2-methyl-succinyl-CoA + Succinate in the cytosol. Acetyl-CoA:acetoacetyl-CoA transferase, alpha subunit (EC 2.8.3.8) (EC 2.8.3.-), encoded by g.214925.CDS.4640 and (g.214925.CDS.985 or g.214925.CDS.4208 or g.214925.CDS.4542).
Subsystem: Naphthalene degradation

- NAD+ + 5beta-cholestane-3alpha,7alpha,26-triol <=> H+ + NADH + 3alpha,7alpha-dihydroxy-5beta-cholestan-26-al in the cytosol. Alcohol Dehydrogenase Bile Acid Biosynthesis, encoded by g.214925.CDS.2860 or g.214925.CDS.2614 or g.214925.CDS.1032 or g.214925.CDS.302 or g.214925.CDS.112.
Subsystem: Bile acid synthesis